One subsystem of Generated from BioCyc Pathway/Genome Database (djinnome/ecol316435-wgscyc), a genome-scale metabolic model of an organism or community that the file does not name: 3 reactions.
The model file names no subsystems; reactions are grouped by the subsystem or pathway that their identifiers have in BiGG, VMH, KEGG or MetaCyc, so a group may be only a fragment of its pathway.

1. Adenosine 5'-monophosphate phosphohydrolase
   AMP: C10H12N5O7P + H2O: H2O => adenosine: C10H13N5O4 + phosphate: HO4P  (CCO-CYTOSOL)

2. Adenosine aminohydrolase
   H2O: H2O + adenosine: C10H13N5O4 => ammonia: H3N + inosine: C10H12N4O5  (CCO-CYTOSOL)

3. inosine:orthophosphate ribosyltransferase
   inosine: C10H12N4O5 + phosphate: HO4P => hypoxanthine: C5H4N4O + alpha-D-ribose-1-phosphate: C5H9O8P  (CCO-CYTOSOL)

Subsystem: purine nucleotides degradation II (aerobic)